One subsystem of Path2Models BMID000000141707, a genome-scale metabolic model of Psychrobacter arcticus (strain DSM 17307 / 273-4): 24 reactions and 34 genes.
The model assigns no subsystems; reactions are grouped by the KEGG pathway of their KEGG reaction, so a group may be only a fragment of its pathway. Arrows are two-way because the pipeline did not curate directions.

- H(+) + trans-glutaconyl-CoA <-> CO(2) + crotonoyl-CoA(4-) in the intracellular. Glutaconyl-1-CoA carboxy-lyase (EC 1.3.8.6, 4.1.1.70), encoded by MetaCyc_GI3A_832_MONOMER.
- H(+) + crotonoyl-CoA(4-) + FADH2 <-> H(+) + butanoyl-CoA + FAD in the intracellular. Butanoyl-CoA:oxygen 2-oxidoreductase (EC 1.3.3.6, 1.3.8.1, 1.3.8.7, 1.3.99.-, 1.3.99.2, 1.3.99.3), encoded by Psyc_1835.
- H(+) + NADH(2-) + crotonoyl-CoA(4-) <-> butanoyl-CoA + NAD(+) in the intracellular. Butanoyl-CoA:(acceptor) 2,3-oxidoreductase (EC 1.3.1.44, 1.3.8.1, 1.3.99.2), encoded by Psyc_1835.
- acetyl-CoA(4-) + butyrate <-> butanoyl-CoA + acetate in the intracellular. Butanoyl-CoA:acetate CoA-transferase (EC 2.8.3.8), encoded by MetaCyc_GI3A_1462_MONOMER.
- H(+) + butanoyl-CoA + NADPH <-> butanal + CoA + NADP(+) in the intracellular. butanal:NADP+ oxidoreductase (CoA-acylating) (EC 1.2.1.10, 1.2.1.57), no gene assigned.
- H(+) + butanal + NADPH <-> butan-1-ol + NADP(+) in the intracellular. R03545 (EC 1.1.1.-), no gene assigned.
- H(+) + NADH(2-) + butanal <-> butan-1-ol + NAD(+) in the intracellular. R03544 (EC 1.1.1.-), no gene assigned.
- H(+) + NADH(2-) + acetoacetyl-CoA(4-) <-> (S)-3-hydroxybutanoyl-CoA(4-) + NAD(+) in the intracellular. (S)-3-Hydroxybutanoyl-CoA:NAD+ oxidoreductase (EC 1.1.1.157, 1.1.1.211, 1.1.1.35), encoded by Psyc_1399 or Psyc_1934 or Psyc_1170.
- H2O + crotonoyl-CoA(4-) <-> (S)-3-hydroxybutanoyl-CoA(4-) in the intracellular. (S)-3-Hydroxybutanoyl-CoA hydro-lyase (EC 4.2.1.-, 4.2.1.116, 4.2.1.17, 4.2.1.55), encoded by Psyc_1399 or Psyc_1934 or MetaCyc_GI3A_1432_MONOMER.
- (R)-3-hydroxybutanoyl-CoA(4-) <-> (S)-3-hydroxybutanoyl-CoA(4-) in the intracellular. (S)-3-Hydroxybutanoyl-CoA 3-epimerase (EC 5.1.2.3), encoded by Psyc_1399 or Psyc_1934.
- H(+) + acetoacetyl-CoA(4-) + NADPH <-> (S)-3-hydroxybutanoyl-CoA(4-) + NADP(+) in the intracellular. (S)-3-Hydroxybutanoyl-CoA:NADP+ oxidoreductase (EC 1.1.1.157, 1.1.1.35), encoded by Psyc_1170 or Psyc_1399 or Psyc_1934.
- 2 H(+) + succinate(2-) + NADPH <-> 4-oxobutanoate + H2O + NADP(+) in the intracellular. Succinate-semialdehyde:NADP+ oxidoreductase (EC 1.2.1.16, 1.2.1.79), encoded by Psyc_0808 or MetaCyc_GI3A_835_MONOMER.
- 2 H(+) + NADH(2-) + succinate(2-) <-> 4-oxobutanoate + H2O + NAD(+) in the intracellular. Succinate-semialdehyde:NAD+ oxidoreductase (EC 1.2.1.16, 1.2.1.24), encoded by Psyc_0808.
- (R)-3-hydroxybutanoate + NAD(+) <-> H(+) + NADH(2-) + acetoacetate in the intracellular. (R)-3-Hydroxybutanoate:NAD+ oxidoreductase (EC 1.1.1.30), encoded by Psyc_1428 or MetaCyc_GI3A_1461_MONOMER.
- acetoacetate + acetyl-CoA(4-) <-> (3S)-3-hydroxy-3-methylglutaryl-CoA(5-) in the intracellular. (S)-3-hydroxy-3-methylglutaryl-CoA acetoacetate-lyase (acetyl-CoA-forming) (EC 4.1.3.4), encoded by Psyc_0312 or MetaCyc_GI3A_321_MONOMER.
- acetoacetate + succinyl-CoA(5-) <-> acetoacetyl-CoA(4-) + succinate(2-) in the intracellular. succinyl-CoA:acetoacetate CoA-transferase (EC 2.8.3.5), encoded by Psyc_1429 or Psyc_1430.
- CoA + acetoacetyl-CoA(4-) <-> 2 acetyl-CoA(4-) in the intracellular. Acetyl-CoA:acetyl-CoA C-acetyltransferase (EC 2.3.1.16, 2.3.1.9), encoded by Psyc_0252 or Psyc_1169 or Psyc_1310 or Psyc_1398.
- CoA + pyruvate <-> acetyl-CoA(4-) + formate in the intracellular. Acetyl-CoA:formate C-acetyltransferase (EC 1.97.1.4, 2.3.1.54), encoded by Psyc_0104 or Psyc_0768 or Psyc_1327 or Psyc_1328.
- H(+) + CO(2) + reduced ferredoxin + acetyl-CoA(4-) <-> CoA + oxidized ferredoxin + pyruvate in the intracellular. pyruvate:ferredoxin 2-oxidoreductase (CoA-acetylating) (EC 1.2.7.-, 1.2.7.1), encoded by Psyc_0104 or Psyc_0768 or Psyc_1327 or Psyc_1328.
- H(+) + 2 pyruvate <-> CO(2) + 2-acetyllactate in the intracellular. pyruvate:pyruvate acetaldehydetransferase (decarboxylating) (EC 2.2.1.6, 4.1.3.18), encoded by Psyc_0527 or Psyc_0528 or MetaCyc_GI3A_544_MONOMER or MetaCyc_GI3A_545_MONOMER.
- 4-oxobutanoate + L-alanine zwitterion <-> 4-aminobutanoate + pyruvate in the intracellular. 4-aminobutyrate transaminase (pyruvate dependent) (EC 2.6.1.-, 2.6.1.96), encoded by Psyc_0809.
- 4-oxobutanoate + L-glutamate <-> 4-aminobutanoate + 2-oxoglutarate in the intracellular. 4-aminobutanoate:2-oxoglutarate aminotransferase (EC 2.6.1.19), encoded by Psyc_0809 or MetaCyc_GI3A_836_MONOMER.
- succinate(2-) + Ubiquinone <-> Ubiquinol + fumarate(2-) in the intracellular. Succinate:ubiquinone oxidoreductase (EC 1.3.5.1), encoded by Psyc_0098 or Psyc_0099 or Psyc_0100 or Psyc_0101.
- H2O + crotonoyl-CoA(4-) <-> (R)-3-hydroxybutanoyl-CoA(4-) in the intracellular. (3R)-3-Hydroxybutanoyl-CoA hydro-lyase (EC 1.1.1.36, 4.2.1.55), encoded by MetaCyc_GI3A_1203_MONOMER.

Subsystem: Butanoate metabolism